Pantothenate and CoA biosynthesis in Hydrogenobacter thermophilus (strain DSM 6534 / IAM 12695 / TK-6)
Subsystem of Path2Models BMID000000141267, a genome-scale metabolic model of Hydrogenobacter thermophilus (strain DSM 6534 / IAM 12695 / TK-6). It holds 20 reactions and 23 genes.
The model assigns no subsystems; reactions are grouped by the KEGG pathway of their KEGG reaction, so a group may be only a fragment of its pathway. Arrows are two-way because the pipeline did not curate directions.

reaction | equation | compartment | EC | gene rule | PMID
pyruvate:pyruvate acetaldehydetransferase (decarboxylating) | H(+) + 2 pyruvate ⇌ CO(2) + 2-acetyllactate | intracellular | 2.2.1.6, 4.1.3.18 | HTH_0637 or HTH_0638 or MetaCyc_GC72_1662_MONOMER or MetaCyc_GC72_1665_MONOMER | -
2,3-Dihydroxy-3-methylbutanoate:NADP+ oxidoreductase (isomerizing) | H(+) + 2-acetyllactate + NADPH ⇌ NADP(+) + 2,3-dihydroxy-3-methylbutanoate | intracellular | 1.1.1.86 | HTH_1630 or MetaCyc_GC72_1663_MONOMER | -
2,3-Dihydroxy-3-methylbutanoate hydro-lyase | 2,3-dihydroxy-3-methylbutanoate ⇌ H2O + 3-methyl-2-oxobutanoate | intracellular | 4.2.1.9 | HTH_0098 or MetaCyc_GC72_1664_MONOMER | -
L-Valine:2-oxoglutarate aminotransferase | 3-methyl-2-oxobutanoate + L-glutamate ⇌ L-valine zwitterion + 2-oxoglutarate | intracellular | 2.6.1.42, 2.6.1.6 | HTH_0234 | -
5,10-Methylenetetrahydrofolate:3-methyl-2-oxobutanoate hydroxymethyltransferase | (6R)-5,10-methylenetetrahydrofolate + H2O + 3-methyl-2-oxobutanoate ⇌ (6S)-5,6,7,8-tetrahydrofolate + 2-dehydropantoate | intracellular | 2.1.2.11 | HTH_1044 or MetaCyc_GC72_1844_MONOMER | -
(R)-Pantoate:NADP+ 2-oxidoreductase | H(+) + NADPH + 2-dehydropantoate ⇌ NADP(+) + (R)-pantoate | intracellular | 1.1.1.169 | HTH_1264 or MetaCyc_GC72_948_MONOMER | -
(R)-Pantoate:beta-alanine ligase (AMP-forming) | H(+) + diphosphate(3-) + AMP + (R)-pantothenate ⇌ beta-alanine zwitterion + ATP + (R)-pantoate | intracellular | 6.3.2.1 | HTH_0647 | -
L-aspartate 1-carboxy-lyase (beta-alanine-forming) | H(+) + L-aspartate(1-) ⇌ CO(2) + beta-alanine zwitterion | intracellular | 4.1.1.11, 4.1.1.15 | HTH_0668 | -
Pantothenate amidohydrolase | H2O + (R)-pantothenate ⇌ beta-alanine zwitterion + (R)-pantoate | intracellular | 3.5.1.22 | HTH_0647 | -
N-[(R)-4'-Phosphopantothenoyl]-L-cysteine carboxy-lyase | H(+) + N-[(R)-4-phosphonatopantothenoyl]-L-cysteinate ⇌ CO(2) + D-pantetheine 4'-phosphate | intracellular | 4.1.1.36 | HTH_1735 | -
ATP:pantothenate 4'-phosphotransferase | H(+) + D-pantetheine 4'-phosphate + ADP ⇌ pantetheine + ATP | intracellular | 2.7.1.33, 2.7.1.34 | HTH_1472 | -
ATP:pantetheine-4'-phosphate adenylyltransferase | H(+) + ATP + D-pantetheine 4'-phosphate ⇌ diphosphate(3-) + 3'-dephospho-CoA(2-) | intracellular | 2.7.7.3 | HTH_0684 or MetaCyc_GC72_650_MONOMER | -
ATP:dephospho-CoA 3'-phosphotransferase | H(+) + CoA + ADP ⇌ ATP + 3'-dephospho-CoA(2-) | intracellular | 2.7.1.24 | HTH_0964 or MetaCyc_GC72_795_MONOMER | -
Dephospho-CoA nucleotidohydrolase | H2O + 3'-dephospho-CoA(2-) ⇌ 2 H(+) + AMP + D-pantetheine 4'-phosphate | intracellular | 3.6.1.9 | HTH_0684 | -
[Acyl-carrier-protein] 4'-pantetheine-phosphohydrolase | H2O + holo-[acyl-carrier protein] ⇌ apo-[acyl-carrier protein] + D-pantetheine 4'-phosphate | intracellular | 3.1.4.14 | - | -
CoA:apo-[acyl-carrier-protein] pantetheinephosphotransferase | CoA + apo-[acyl-carrier protein] ⇌ adenosine 3',5'-bisphosphate + holo-[acyl-carrier protein] | intracellular | 2.7.8.-, 2.7.8.7 | HTH_0055 or MetaCyc_GC72_286_MONOMER | -
(R)-4'-Phosphopantothenate:L-cysteine ligase | H(+) + diphosphate(3-) + AMP + N-[(R)-4-phosphonatopantothenoyl]-L-cysteinate ⇌ ATP + (R)-4'-phosphopantothenate + L-cysteine zwitterion | intracellular | 6.3.2.5 | HTH_1735 | -
(R)-4'-Phosphopantothenate:L-cysteine ligase | (R)-4'-phosphopantothenate + L-cysteine zwitterion + CTP(3-) ⇌ H(+) + diphosphate(3-) + CMP + N-[(R)-4-phosphonatopantothenoyl]-L-cysteinate | intracellular | 6.3.2.5 | HTH_1735 | -
ATP:pantothenate 4'-phosphotransferase | H(+) + N-[(R)-4-phosphonatopantothenoyl]-L-cysteinate + ADP ⇌ ATP + N-[(R)-pantothenoyl]-L-cysteinate | intracellular | 2.7.1.33 | HTH_1472 | -
ATP:pantothenate 4'-phosphotransferase | H(+) + (R)-4'-phosphopantothenate + ADP ⇌ ATP + (R)-pantothenate | intracellular | 2.7.1.33 | HTH_1472 | -